Glycosphingolipid biosynthesis - ganglio series in Gluconacetobacter xylinus (strain NBRC 3288 / BCRC 11682 / LMG 1693)
Subsystem of Path2Models BMID000000140334, a genome-scale metabolic model of Gluconacetobacter xylinus (strain NBRC 3288 / BCRC 11682 / LMG 1693). It holds 2 reactions and 1 gene.
The model assigns no subsystems; reactions are grouped by the KEGG pathway of their KEGG reaction, so a group may be only a fragment of its pathway. Arrows are two-way because the pipeline did not curate directions.

1. (N-Acetylneuraminyl)-galactosylglucosylceramide N-acetylgalactosaminyltransferase, EC 2.4.1.165, 2.4.1.92
   H(+) + UDP + beta-D-GalNAc-(1->4)-[alpha-Neu5Ac-(2->3)]-beta-D-Gal-(1->4)-beta-D-Glc-(1<->1')-Cer <-> UDP-N-acetyl-alpha-D-galactosamine + alpha-N-acetylneuraminyl-(2->3)-alpha-D-galactosyl-(1->4)-beta-D-glucosyl-(1<->1)-ceramide  (intracellular)
   Genes: GLX_27990

2. N-Acetyl-D-galactosaminyl-(N-acetylneuraminyl)-D-galactosyl-D- glucosylceramide N-acetylhexosaminohydrolase, EC 3.2.1.52
   H2O + beta-D-GalNAc-(1->4)-[alpha-Neu5Ac-(2->3)]-beta-D-Gal-(1->4)-beta-D-Glc-(1<->1')-Cer <-> N-acetyl-D-galactosamine + alpha-N-acetylneuraminyl-(2->3)-alpha-D-galactosyl-(1->4)-beta-D-glucosyl-(1<->1)-ceramide  (intracellular)
   Genes: GLX_27990